Pathway: Metabolic pathways - Cotesia glomerata (part 6 of 8)
KEGG pathway cglo01100
Organism: Cotesia glomerata (Eukaryotes > Animals > Insects > Hymenoptera)
The steps and any description are KEGG's general ones. This genome's genes are matched to them by orthology.
Only part of this genome's gene assignments is listed here.

Further reactions
dAMP <=> Deoxyadenosine. dAMP + H2O <=> Deoxyadenosine + Orthophosphate (R02088, EC 3.1.3.5, 3.1.3.89). Catalysed by 5'-nucleotidase: Nt5b; 5'-deoxynucleotidase: 123267099.
Deoxyadenosine <=> Deoxyinosine. Deoxyadenosine + H2O <=> Deoxyinosine + Ammonia (R02556, EC 3.5.4.4). Catalysed by adenosine deaminase CECR1: 123272830.
Deoxyadenosine <=> Adenine. Deoxyadenosine + Orthophosphate <=> Adenine + 2-Deoxy-D-ribose 1-phosphate (R02557, EC 2.4.2.1). Catalysed by purine-nucleoside phosphorylase: 123260699.
Sulfite <=> Sulfate. Sulfite + Oxygen + H2O <=> Sulfate + Hydrogen peroxide (R00533, EC 1.8.3.1). Catalysed by sulfite oxidase: shop (123265971).
Hydrogen sulfide <=> S-Sulfanylglutathione. Hydrogen sulfide + Glutathione + Quinone <=> S-Sulfanylglutathione + Hydroquinone (R11929, EC 1.8.5.8). Catalysed by eukaryotic sulfide quinone oxidoreductase: Sqor (123269926).
S-Sulfanylglutathione <=> Sulfite. S-Sulfanylglutathione + Oxygen + H2O <=> Glutathione + Sulfite (R08678, EC 1.13.11.18). Catalysed by sulfur dioxygenase: 123264266.
Cob(I)yrinate a,c diamide <=> Adenosyl cobyrinate a,c diamide. Cob(I)yrinate a,c diamide + ATP <=> Adenosyl cobyrinate a,c diamide + Triphosphate (R05220, EC 2.5.1.17). Catalysed by cob(I)alamin adenosyltransferase: 123265258.
1-(5'-Phosphoribosyl)-5-amino-4-imidazolecarboxamide <=> 5-Amino-4-imidazolecarboxyamide. 1-(5'-Phosphoribosyl)-5-amino-4-imidazolecarboxamide + Diphosphate <=> 5-Amino-4-imidazolecarboxyamide + 5-Phospho-alpha-D-ribose 1-diphosphate (R04378, EC 2.4.2.7). Catalysed by adenine phosphoribosyltransferase: Aprt.
Hypoxanthine <=> Deoxyinosine. Deoxyinosine + Orthophosphate <=> Hypoxanthine + 2-Deoxy-D-ribose 1-phosphate (R02748, EC 2.4.2.1). Catalysed by purine-nucleoside phosphorylase: 123260699.
IMP <=> GMP. IMP + Ammonia + NADP+ <=> GMP + NADPH + H+ (R01134, EC 1.7.1.7). Catalysed by GMP reductase: 123259978.
Dimethylallyl diphosphate <=> tRNA containing 6-isopentenyladenosine. Dimethylallyl diphosphate + tRNA adenine <=> Diphosphate + tRNA containing 6-isopentenyladenosine (R01122, EC 2.5.1.75). Catalysed by tRNA dimethylallyltransferase: 123268346.
3-Methyl-2-oxobutanoic acid <=> [Dihydrolipoyllysine-residue (2-methylpropanoyl)transferase] S-(2-methylpropanoyl)dihydrolipoyllysine. 3-Methyl-2-oxobutanoic acid + Enzyme N6-(lipoyl)lysine <=> [Dihydrolipoyllysine-residue (2-methylpropanoyl)transferase] S-(2-methylpropanoyl)dihydrolipoyllysine + CO2 (R01701, EC 1.2.4.4). Catalysed by 2-oxoisovalerate dehydrogenase E1 component subunit alpha: BckdhA; 2-oxoisovalerate dehydrogenase E1 component subunit beta: BckdhB.
2-Oxobutanoate <=> 2-(alpha-Hydroxypropyl)thiamine diphosphate. 2-Oxobutanoate + Thiamin diphosphate <=> 2-(alpha-Hydroxypropyl)thiamine diphosphate + CO2 (R10996, EC 1.2.4.4). Catalysed by 2-oxoisovalerate dehydrogenase E1 component subunit alpha: BckdhA; 2-oxoisovalerate dehydrogenase E1 component subunit beta: BckdhB.
2-(alpha-Hydroxypropyl)thiamine diphosphate <=> Enzyme N6-(S-propyldihydrolipoyl)lysine. 2-(alpha-Hydroxypropyl)thiamine diphosphate + Enzyme N6-(lipoyl)lysine <=> Enzyme N6-(S-propyldihydrolipoyl)lysine + Thiamin diphosphate (R10997, EC 1.2.4.4). Catalysed by 2-oxoisovalerate dehydrogenase E1 component subunit alpha: BckdhA; 2-oxoisovalerate dehydrogenase E1 component subunit beta: BckdhB.
(S)-3-Methyl-2-oxopentanoic acid <=> [Dihydrolipoyllysine-residue (2-methylpropanoyl)transferase] S-(2-methylbutanoyl)dihydrolipoyllysine. (S)-3-Methyl-2-oxopentanoic acid + Enzyme N6-(lipoyl)lysine <=> [Dihydrolipoyllysine-residue (2-methylpropanoyl)transferase] S-(2-methylbutanoyl)dihydrolipoyllysine + CO2 (R04225, EC 1.2.4.4). Catalysed by 2-oxoisovalerate dehydrogenase E1 component subunit alpha: BckdhA; 2-oxoisovalerate dehydrogenase E1 component subunit beta: BckdhB.
(S)-2-Methylbutanoyl-CoA <=> [Dihydrolipoyllysine-residue (2-methylpropanoyl)transferase] S-(2-methylbutanoyl)dihydrolipoyllysine. (S)-2-Methylbutanoyl-CoA + Enzyme N6-(dihydrolipoyl)lysine <=> CoA + [Dihydrolipoyllysine-residue (2-methylpropanoyl)transferase] S-(2-methylbutanoyl)dihydrolipoyllysine (R03174, EC 2.3.1.168). Catalysed by 2-oxoisovalerate dehydrogenase E2 component (dihydrolipoyl transacylase): Dbct.
D-Fructose <=> D-Fructose 6-phosphate. ATP + D-Fructose <=> ADP + D-Fructose 6-phosphate (R00760, EC 2.7.1.1). Catalysed by hexokinase: 123271987, Hex-A.
D-Fructose <=> D-Fructose 1-phosphate. ATP + D-Fructose <=> ADP + D-Fructose 1-phosphate (R00866, EC 2.7.1.3). Catalysed by ketohexokinase: 123260662.
D-Fructose 1-phosphate <=> Glycerone phosphate. D-Fructose 1-phosphate <=> Glycerone phosphate + D-Glyceraldehyde (R02568, EC 4.1.2.13). Catalysed by fructose-bisphosphate aldolase, class I: Ald1.
alpha-D-Glucose <=> beta-D-Glucose (R01602, EC 5.1.3.3). Catalysed by aldose 1-epimerase: 123261795.
beta-D-Glucose <=> beta-D-Glucose 6-phosphate. ATP + beta-D-Glucose <=> ADP + beta-D-Glucose 6-phosphate (R01600, EC 2.7.1.1). Catalysed by hexokinase: 123271987, Hex-A.
beta-D-Glucose <=> beta-D-Glucose 6-phosphate. beta-D-Glucose + ADP <=> beta-D-Glucose 6-phosphate + AMP (R09086, EC 2.7.1.147). Catalysed by ADP-dependent glucokinase: 123262382.
CMP <=> Cytidine. CMP + H2O <=> Cytidine + Orthophosphate (R00511, EC 3.1.3.5). Catalysed by 5'-nucleotidase: Nt5b.
Cytidine <=> Uridine. Cytidine + H2O <=> Uridine + Ammonia (R01878, EC 3.5.4.5). Catalysed by cytidine deaminase: 123274212.
Malonate <=> Malonyl-CoA. ATP + Malonate + CoA <=> AMP + Diphosphate + Malonyl-CoA (R12300, EC 6.2.1.76, 6.2.1.-). Catalysed by malonyl-CoA/methylmalonyl-CoA synthetase: Acsf3.
Uracil <=> Pseudouridine 5'-phosphate. Uracil + D-Ribose 5-phosphate <=> Pseudouridine 5'-phosphate + H2O (R01055, EC 4.2.1.70). Catalysed by pseudouridylate synthase / pseudouridine kinase: 123261130.
CDP <=> CMP. ATP + CMP <=> ADP + CDP (R00512, EC 2.7.4.14). Catalysed by UMP-CMP kinase: Dak1.
dUDP <=> dUMP. ATP + dUMP <=> ADP + dUDP (R02098, EC 2.7.4.9). Catalysed by dTMP kinase: 123272530.
dUMP <=> dCMP. dCMP + H2O <=> dUMP + Ammonia (R01663, EC 3.5.4.12). Catalysed by dCMP deaminase: 123263889.
L-Serine <=> L-Cysteine. L-Serine + Hydrogen sulfide <=> L-Cysteine + H2O (R00891, EC 4.2.1.22). Catalysed by cystathionine beta-synthase: Cbs.
L-Serine <=> 5,10-Methylenetetrahydromethanopterin. L-Serine + 5,6,7,8-Tetrahydromethanopterin <=> 5,10-Methylenetetrahydromethanopterin + Glycine + H2O (R09099, EC 2.1.2.1). Catalysed by glycine hydroxymethyltransferase: Shmt.
UDP-N-acetyl-alpha-D-glucosamine <=> Chitin. UDP-N-acetyl-alpha-D-glucosamine + Chitin <=> UDP + Chitin (R02335, EC 2.4.1.16). Catalysed by chitin synthase: kkv (123262595), 123273041.
Chitin <=> N-Acetyl-D-glucosamine. Chitin + H2O <=> N-Acetyl-D-glucosamine + Chitin (R01206, EC 3.2.1.14). Catalysed by chitinase: 123266523, 123266533, 123267231, 123269746, 123269790, Cht7 (123269841), 123270797.
Chitin <=> Chitobiose. Chitin + H2O <=> Chitobiose + Chitin (R02334, EC 3.2.1.14). Catalysed by chitinase: 123266523, 123266533, 123267231, 123269746, 123269790, Cht7, 123270797.
Chitobiose <=> N-Acetyl-D-glucosamine. Chitobiose + H2O <=> 2 N-Acetyl-D-glucosamine (R00022, EC 3.2.1.52). Catalysed by hexosaminidase: 123258679, 123263339, Hexo1, 123270765, 123270937, 123271486.
Uroporphyrinogen I <=> Coproporphyrinogen I. Uroporphyrinogen I <=> Coproporphyrinogen I + 4 CO2 (R04972, EC 4.1.1.37). Catalysed by uroporphyrinogen decarboxylase: Urod.
Heme <=> Biliverdin. Heme + 3 [Reduced NADPH---hemoprotein reductase] + 3 Oxygen <=> Biliverdin + CO + Fe2+ + 3 [Oxidized NADPH---hemoprotein reductase] + 3 H2O (R00311, EC 1.14.14.18). Catalysed by heme oxygenase 2: Ho (123266584).
Heme <=> Cytochrome c. Cytochrome c <=> Apocytochrome c + Heme (R02480, EC 4.4.1.17). Catalysed by cytochrome c heme-lyase: Cchl (123274940).
Heme <=> Heme O. Heme + H2O + trans,trans-Farnesyl diphosphate <=> Heme O + Diphosphate (R07411, EC 2.5.1.141). Catalysed by heme o synthase: Cox10 (123264691).
Heme O <=> Heme A. Heme O + H2O + 2 Acceptor <=> Heme A + 2 Reduced acceptor (R07412, EC 1.17.99.9). Catalysed by heme a synthase: 123262807.
L-Proline <=> Hydroxyproline. L-Proline + 2-Oxoglutarate + Oxygen <=> Hydroxyproline + Succinate + CO2 (R01252, EC 1.14.11.2). Catalysed by prolyl 4-hydroxylase: PH4alphaEFB (123275194).
alpha-D-Ribose 1-phosphate <=> D-Ribose 5-phosphate (R01057, EC 5.4.2.2, 5.4.2.7). Catalysed by phosphoglucomutase: Pgm1; phosphoglucomutase / phosphopentomutase: Pgm2a.
UMP <=> Uridine. UMP + H2O <=> Uridine + Orthophosphate (R00963, EC 3.1.3.5). Catalysed by 5'-nucleotidase: Nt5b.
Riboflavin <=> FMN. FMN + H2O <=> Riboflavin + Orthophosphate (R00548, EC 3.1.3.2). Catalysed by low molecular weight phosphotyrosine protein phosphatase: 123268956; lysosomal acid phosphatase: 123269176, 123275185.
Thiamin diphosphate <=> Thiamin monophosphate. Thiamin diphosphate + H2O <=> Thiamin monophosphate + Orthophosphate (R00615, EC 3.6.1.15). Catalysed by nucleoside-triphosphatase: 123275222.
Thiamin diphosphate <=> Thiamin triphosphate. Thiamin diphosphate + ADP <=> Thiamin triphosphate + AMP (R11319, EC 2.7.4.3). Catalysed by adenylate kinase: 123272800.
1-Phosphatidyl-D-myo-inositol <=> Inositol 1-phosphate. 1-Phosphatidyl-D-myo-inositol + H2O <=> Inositol 1-phosphate + 1,2-Diacyl-sn-glycerol (R03332, EC 3.1.4.11). Catalysed by phosphatidylinositol phospholipase C, gamma-1: sl; phosphatidylinositol phospholipase C, epsilon: 123275258.
myo-Inositol <=> 2,4,6/3,5-Pentahydroxycyclohexanone. myo-Inositol + NAD+ <=> 2,4,6/3,5-Pentahydroxycyclohexanone + NADH + H+ (R01183, EC 1.1.1.18). Catalysed by myo-inositol 2-dehydrogenase / D-chiro-inositol 1-dehydrogenase: 123274258.
myo-Inositol + CDP-diacylglycerol <=> 1-Phosphatidyl-D-myo-inositol. CDP-diacylglycerol + myo-Inositol <=> CMP + 1-Phosphatidyl-D-myo-inositol (R01802, EC 2.7.8.11). Catalysed by CDP-diacylglycerol--inositol 3-phosphatidyltransferase: Pis (123262838).
1-Phosphatidyl-D-myo-inositol <=> 1-Phosphatidyl-1D-myo-inositol 3-phosphate. ATP + 1-Phosphatidyl-D-myo-inositol <=> ADP + 1-Phosphatidyl-1D-myo-inositol 3-phosphate (R03362, EC 2.7.1.137, 2.7.1.154). Catalysed by phosphatidylinositol 3-kinase: Pi3K59F (123266728); phosphatidylinositol-4-phosphate 3-kinase: Pi3K68D (123272093).
1-Phosphatidyl-D-myo-inositol <=> 1-Phosphatidyl-1D-myo-inositol 3-phosphate. 1-Phosphatidyl-1D-myo-inositol 3-phosphate + H2O <=> 1-Phosphatidyl-D-myo-inositol + Orthophosphate (R03363, EC 3.1.3.67). Catalysed by phosphatidylinositol-3,4,5-trisphosphate 3-phosphatase and dual-specificity protein phosphatase PTEN: Pten (123273223).
1-Phosphatidyl-D-myo-inositol <=> 1-Phosphatidyl-1D-myo-inositol 4-phosphate. 1-Phosphatidyl-1D-myo-inositol 4-phosphate + H2O <=> 1-Phosphatidyl-D-myo-inositol + Orthophosphate (R11680, EC 3.1.3.-). Catalysed by phosphatidylinositol 4-phosphatase: Sac1 (123270970); phosphatidylinositol 4-phosphatase: sp3 (123264268).
1-Phosphatidyl-1D-myo-inositol 4-phosphate <=> 1-Phosphatidyl-D-myo-inositol 4,5-bisphosphate. 1-Phosphatidyl-D-myo-inositol 4,5-bisphosphate + H2O <=> 1-Phosphatidyl-1D-myo-inositol 4-phosphate + Orthophosphate (R04404, EC 3.1.3.36). Catalysed by inositol polyphosphate 5-phosphatase INPP5B/F: Ocrl (123274625); inositol polyphosphate 5-phosphatase INPP5E: INPP5E (123259906); synaptojanin: Synj (123259526).
1-Phosphatidyl-1D-myo-inositol 4-phosphate <=> 1-Phosphatidyl-1D-myo-inositol 3,4-bisphosphate. ATP + 1-Phosphatidyl-1D-myo-inositol 4-phosphate <=> ADP + 1-Phosphatidyl-1D-myo-inositol 3,4-bisphosphate (R05795, EC 2.7.1.154). Catalysed by phosphatidylinositol-4-phosphate 3-kinase: Pi3K68D.
(GlcN)1 (Ino(acyl)-P)1 (Man)3 (EtN)1 (P)1 <=> (GlcN)1 (Ino(acyl)-P)1 (Man)4 (EtN)1 (P)1. Dolichyl phosphate D-mannose + G00149 <=> Dolichyl phosphate + G00140 (R07129, EC 2.4.1.-). Catalysed by GPI mannosyltransferase 4: PIG-Z (123262102).
(GlcN)1 (Ino(acyl)-P)1 (Man)4 (EtN)1 (P)1 <=> (GlcN)1 (Ino(acyl)-P)1 (Man)4 (EtN)2 (P)2. Phosphatidylethanolamine + G00140 <=> 1,2-Diacyl-sn-glycerol + G00141 (R05923, EC 2.7.-.-). Catalysed by GPI ethanolamine phosphate transferase 2/3 subunit F: PIG-F; GPI ethanolamine phosphate transferase 3 subunit O: PIG-O.
(GlcN)1 (Ino(acyl)-P)1 (Man)4 (EtN)2 (P)2 <=> (GlcN)1 (Ino(acyl)-P)1 (Man)4 (EtN)3 (P)3. Phosphatidylethanolamine + G00141 <=> 1,2-Diacyl-sn-glycerol + G00151 (R05924, EC 2.7.-.-). Catalysed by GPI ethanolamine phosphate transferase 2/3 subunit F: PIG-F; ethanolamine phosphate transferase 2 subunit G: PIG-G.
2-Polyprenyl-6-methoxyphenol <=> 2-Polyprenyl-6-methoxy-1,4-benzoquinone. 2-Polyprenyl-6-methoxyphenol + Oxygen <=> 2-Polyprenyl-6-methoxy-1,4-benzoquinone + H2O (R08773, EC 1.14.13.-). Catalysed by 4-hydroxy-3-polyprenylbenzoate 5-hydroxylase / 2-methoxy-6-polyprenylphenol 4-hydroxylase: Coq6.
2-Polyprenyl-3-methyl-6-methoxy-1,4-benzoquinone <=> 2-Polyprenyl-3-methyl-5-hydroxy-6-methoxy-1,4-benzoquinone. 2-Polyprenyl-3-methyl-6-methoxy-1,4-benzoquinone + Reduced acceptor + Oxygen <=> 2-Polyprenyl-3-methyl-5-hydroxy-6-methoxy-1,4-benzoquinone + Acceptor + H2O (R08775, EC 1.14.13.-). Catalysed by 3-demethoxyubiquinol 3-hydroxylase: Coq7.
Sucrose <=> D-Glucose + D-Fructose. Sucrose + H2O <=> D-Fructose + D-Glucose (R00801, EC 3.2.1.20). Catalysed by lysosomal alpha-glucosidase: 123264385.
UDP-glucose <=> alpha,alpha'-Trehalose 6-phosphate. UDP-glucose + alpha-D-Glucose 6-phosphate <=> UDP + alpha,alpha'-Trehalose 6-phosphate (R02737, EC 2.4.1.15). Catalysed by trehalose 6-phosphate synthase/phosphatase: Tps1 (123259766).
alpha,alpha'-Trehalose 6-phosphate <=> alpha,alpha-Trehalose. alpha,alpha'-Trehalose 6-phosphate + H2O <=> alpha,alpha-Trehalose + Orthophosphate (R02778, EC 3.1.3.12). Catalysed by trehalose 6-phosphate synthase/phosphatase: Tps1.
UDP-glucuronate <=> D-Glucuronate. UDP-glucuronate + H2O <=> UDP + D-Glucuronate (R08615, EC 2.4.1.17). Catalysed by glucuronosyltransferase: 123264137, 123265813, 123269165, 123270505, 123270508, 123270510.
D-Glucuronolactone <=> D-Glucarate. D-Glucuronolactone + NAD+ + 2 H2O <=> D-Glucarate + NADH + H+ (R02957, EC 1.2.1.3). Catalysed by aldehyde dehydrogenase (NAD+): Aldh, 123261675, 123261676, 123261677, 123261678; aldehyde dehydrogenase family 7 member A1: Aldh7A1.
L-Arabitol <=> L-Arabinose. L-Arabitol + NAD+ <=> L-Arabinose + NADH + H+ (R01758, EC 1.1.1.21). Catalysed by aldehyde reductase: 123267051, 123267052, 123267053.
L-Arabitol <=> L-Arabinose. L-Arabitol + NADP+ <=> L-Arabinose + NADPH + H+ (R01759, EC 1.1.1.21). Catalysed by aldehyde reductase: 123267051, 123267052, 123267053.
(GlcNAc)3 (Man)3 (Asn)1 <=> (GlcNAc)3 (LFuc)1 (Man)3 (Asn)1. GDP-L-fucose + G00014 <=> GDP + G10770 (R09319, EC 2.4.1.68). Catalysed by glycoprotein 6-alpha-L-fucosyltransferase: FucT6.
(Gal)1 (GlcNAc)3 (LFuc)1 (Man)3 (Asn)1 <=> (Gal)1 (GlcNAc)2 (LFuc)1 (Man)3 (Asn)1. G13057 + H2O <=> N-Acetyl-D-glucosamine + G13058 (R09323, EC 3.2.1.52). Catalysed by hexosaminidase: 123259800.
(Gal)1 (GlcNAc)2 (LFuc)1 (Man)3 (Asn)1 <=> (Gal)1 (GlcNAc)2 (LFuc)2 (Man)3 (Asn)1. GDP-L-fucose + G13058 <=> GDP + G13059 (R09324, EC 2.4.1.-). Catalysed by alpha-1,3-fucosyltransferase: 123264459.
(GlcNAc)3 (LFuc)1 (Man)3 (Asn)1 <=> (GlcNAc)3 (LFuc)2 (Man)3. GDP-L-fucose + G10770 <=> GDP + G05477 (R11318, EC 2.4.1.214). Catalysed by glycoprotein 3-alpha-L-fucosyltransferase: FucTA (123264394).
(GlcNAc)3 (LFuc)2 (Man)3 <=> (GlcNAc)2 (LFuc)2 (Man)3 (Asn)1. G05477 + H2O <=> G10920 + N-Acetyl-D-glucosamine (R11317, EC 3.2.1.52). Catalysed by beta-hexosaminidase Fdl: fdl (123263730).
(GlcNAc)4 (Man)3 (Xyl)1 (Asn)1 <=> (GlcNAc)4 (LFuc)1 (Man)3 (Xyl)1 (Asn)1. GDP-L-fucose + G00179 <=> GDP + G13056 (R09318, EC 2.4.1.214). Catalysed by glycoprotein 3-alpha-L-fucosyltransferase: FucTA.
Indole-3-acetaldehyde <=> Indole-3-acetate. Indole-3-acetaldehyde + NAD+ + H2O <=> Indole-3-acetate + NADH + H+ (R02678, EC 1.2.1.3). Catalysed by aldehyde dehydrogenase (NAD+): Aldh, 123261675, 123261676, 123261677, 123261678; aldehyde dehydrogenase family 7 member A1: Aldh7A1.
3,4-Dihydroxy-L-phenylalanine <=> 3,4-Dihydroxyphenylacetaldehyde. 3,4-Dihydroxy-L-phenylalanine + Oxygen + H2O <=> 3,4-Dihydroxyphenylacetaldehyde + CO2 + Ammonia + Hydrogen peroxide (R11916, EC 4.1.1.107). Catalysed by 3,4-dihydroxyphenylacetaldehyde synthase: 123272459.
3,4-Dihydroxyphenylacetaldehyde <=> 3,4-Dihydroxyphenylacetate. 3,4-Dihydroxyphenylacetaldehyde + NAD+ + H2O <=> 3,4-Dihydroxyphenylacetate + NADH + H+ (R03300, EC 1.2.1.5). Catalysed by aldehyde dehydrogenase (NAD(P)+): Aldh-III.
3,4-Dihydroxyphenylacetaldehyde <=> 3,4-Dihydroxyphenylacetate. 3,4-Dihydroxyphenylacetaldehyde + NADP+ + H2O <=> 3,4-Dihydroxyphenylacetate + NADPH + H+ (R03302, EC 1.2.1.5). Catalysed by aldehyde dehydrogenase (NAD(P)+): Aldh-III.
Formylanthranilate <=> Anthranilate. Formylanthranilate + H2O <=> Formate + Anthranilate (R00988, EC 3.5.1.9). Catalysed by arylformamidase: KFase.
3-Hydroxyanthranilate <=> Cinnavalininate. 2 3-Hydroxyanthranilate + 4 Oxygen <=> Cinnavalininate + 2 Superoxide + 2 Hydrogen peroxide + 2 H+ (R02670, EC 1.11.1.6). Catalysed by catalase: 123268137.
Nicotinate D-ribonucleotide <=> Nicotinate. Nicotinate D-ribonucleotide + Diphosphate + ADP + Orthophosphate <=> Nicotinate + 5-Phospho-alpha-D-ribose 1-diphosphate + ATP + H2O + H+ (R01724, EC 6.3.4.21). Catalysed by nicotinate phosphoribosyltransferase: Naprt (123260677).
Nicotinate D-ribonucleotide <=> Nicotinate D-ribonucleoside. Nicotinate D-ribonucleotide + H2O <=> Nicotinate D-ribonucleoside + Orthophosphate (R03346, EC 3.1.3.5). Catalysed by 5'-nucleotidase: Nt5b.
Nicotinate D-ribonucleoside <=> Nicotinate. Nicotinate D-ribonucleoside + Orthophosphate <=> Nicotinate + alpha-D-Ribose 1-phosphate + H+ (R02295, EC 2.4.2.1). Catalysed by purine-nucleoside phosphorylase: 123260699.
Nicotinate D-ribonucleotide <=> Nicotinate D-ribonucleoside. Nicotinate D-ribonucleotide + ADP <=> Nicotinate D-ribonucleoside + ATP (R03347, EC 2.7.1.173). Catalysed by nicotinamide/nicotinate riboside kinase: Nrk1 (123261596).
NAD+ <=> Nicotinamide. NAD+ + H2O <=> Nicotinamide + ADP-ribose (R00102, EC 3.2.2.6). Catalysed by NAD(+) hydrolase SARM1: Sarm (123265619).
NAD+ <=> Nicotinamide. NAD+ + Histone N6-acetyl-L-lysine + H2O <=> Nicotinamide + Histone-L-lysine + O-Acetyl-ADP-ribose + H+ (R10633, EC 2.3.1.286). Catalysed by NAD-dependent protein deacetylase sirtuin 1: Sirt1 (123274858); NAD-dependent protein deacetylase sirtuin 2: Sirt2 (123260074); NAD-dependent protein deacetylase/lipoamidase sirtuin 4: Sirt4 (123261926); NAD-dependent protein deacetylase sirtuin 5: 123269205; NAD-dependent protein deacetylase sirtuin 7: Sirt7 (123259536).
NAD+ <=> Nicotinamide. NAD+ + Protein N6-acetyl-L-lysine + H2O <=> Nicotinamide + Protein lysine + O-Acetyl-ADP-ribose + H+ (R10634, EC 2.3.1.286). Catalysed by NAD-dependent protein deacetylase sirtuin 1: Sirt1; NAD-dependent protein deacetylase sirtuin 2: Sirt2; NAD-dependent protein deacetylase/lipoamidase sirtuin 4: Sirt4; NAD-dependent protein deacetylase sirtuin 5: 123269205; NAD-dependent protein deacetylase sirtuin 7: Sirt7.
dGDP <=> dGTP. dGTP + Pyruvate <=> dGDP + Phosphoenolpyruvate (R01858, EC 2.7.1.40). Catalysed by pyruvate kinase: 123275151, 123275152.
dGDP <=> dGMP. ATP + dGMP <=> ADP + dGDP (R02090, EC 2.7.4.8). Catalysed by guanylate kinase: 123260537.
dCDP <=> dCMP. ATP + dCMP <=> ADP + dCDP (R01665, EC 2.7.4.14). Catalysed by UMP-CMP kinase: Dak1.
Links Enzyme N6-(lipoyl)lysine + 4-Methyl-2-oxopentanoate and [Dihydrolipoyllysine-residue (2-methylpropanoyl)transferase] S-(3-methylbutanoyl)dihydrolipoyllysine. 4-Methyl-2-oxopentanoate + Enzyme N6-(lipoyl)lysine <=> [Dihydrolipoyllysine-residue (2-methylpropanoyl)transferase] S-(3-methylbutanoyl)dihydrolipoyllysine + CO2 (R01702, EC 1.2.4.4). Catalysed by 2-oxoisovalerate dehydrogenase E1 component subunit alpha: BckdhA; 2-oxoisovalerate dehydrogenase E1 component subunit beta: BckdhB.
L-Arginine <=> N(omega)-Hydroxyarginine. L-Arginine + Oxygen + NADPH + H+ <=> N(omega)-Hydroxyarginine + NADP+ + H2O (R00558, EC 1.14.13.39). Catalysed by nitric-oxide synthase, brain: Nos (123264608).
N(omega)-Hydroxyarginine <=> Nitric oxide. NADPH + 2 N(omega)-Hydroxyarginine + 2 Oxygen + H+ <=> NADP+ + 2 Nitric oxide + 2 L-Citrulline + 2 H2O (R00111, EC 1.14.13.39). Catalysed by nitric-oxide synthase, brain: Nos.
4-Aminobutanoate <=> Homocarnosine. Homocarnosine + H2O <=> 4-Aminobutanoate + L-Histidine (R01992, EC 3.4.13.18). Catalysed by cytosolic nonspecific dipeptidase: Cndp2.
L-Citrulline <=> L-Arginine. 2 L-Arginine + 4 Oxygen + 3 NADPH + 3 H+ <=> 2 Nitric oxide + 2 L-Citrulline + 3 NADP+ + 4 H2O (R00557, EC 1.14.13.39). Catalysed by nitric-oxide synthase, brain: Nos.
Pyridoxamine phosphate <=> Pyridoxamine. ATP + Pyridoxamine <=> ADP + Pyridoxamine phosphate (R02493, EC 2.7.1.35). Catalysed by pyridoxine kinase: Pdxk.
Pyridoxamine phosphate <=> Pyridoxamine. Pyridoxamine + Orthophosphate <=> Pyridoxamine phosphate + H2O (R02494, EC 3.1.3.74). Catalysed by pyridoxal phosphate phosphatase PHOSPHO2: 123260432.
D-Gluconic acid <=> D-Glucono-1,5-lactone. D-Glucono-1,5-lactone + H2O <=> D-Gluconic acid (R01519, EC 3.1.1.17). Catalysed by gluconolactonase: 123260470.
Tryptamine <=> Indole-3-acetaldehyde. Tryptamine + H2O + Oxygen <=> Indole-3-acetaldehyde + Ammonia + Hydrogen peroxide (R02173, EC 1.4.3.4). Catalysed by monoamine oxidase: 123273869.
Androstenedione <=> 5alpha-Androstane-3,17-dione. 5alpha-Androstane-3,17-dione + NADP+ <=> Androstenedione + NADPH + H+ (R10242, EC 1.3.1.22). Catalysed by 3-oxo-5-alpha-steroid 4-dehydrogenase 3 / polyprenol reductase: 123267885.
Androsterone <=> Androsterone glucuronide. Androsterone + UDP-glucuronate <=> Androsterone glucuronide + UDP (R02478, EC 2.4.1.17). Catalysed by glucuronosyltransferase: 123264137, 123265813, 123269165, 123270505, 123270508, 123270510.
Estrone <=> Estradiol-17beta. Estradiol-17beta + NAD+ <=> Estrone + NADH + H+ (R02352, EC 1.1.1.62). Catalysed by 17beta-estradiol 17-dehydrogenase / very-long-chain 3-oxoacyl-CoA reductase: spidey (123258842).
Estriol <=> 16alpha-Hydroxyestrone. Estriol + NAD+ <=> 16alpha-Hydroxyestrone + NADH + H+ (R04681, EC 1.1.1.62). Catalysed by 17beta-estradiol 17-dehydrogenase / very-long-chain 3-oxoacyl-CoA reductase: spidey.
Estriol <=> 16alpha-Hydroxyestrone. Estriol + NADP+ <=> 16alpha-Hydroxyestrone + NADPH + H+ (R04682, EC 1.1.1.62). Catalysed by 17beta-estradiol 17-dehydrogenase / very-long-chain 3-oxoacyl-CoA reductase: spidey.
Estrone <=> Estradiol-17beta. Estradiol-17beta + NADP+ <=> Estrone + NADPH + H+ (R02353, EC 1.1.1.62). Catalysed by 17beta-estradiol 17-dehydrogenase / very-long-chain 3-oxoacyl-CoA reductase: spidey.
Thymidine <=> dTMP. dTMP + H2O <=> Thymidine + Orthophosphate (R01569, EC 3.1.3.5, 3.1.3.89). Catalysed by 5'-nucleotidase: Nt5b; 5'-deoxynucleotidase: 123267099.
Biotin <=> Biotinyl-5'-AMP. ATP + Biotin <=> Diphosphate + Biotinyl-5'-AMP (R01074, EC 6.3.4.10, 6.3.4.11, 6.3.4.15, 6.3.4.9). Catalysed by biotin---protein ligase: Hcs (123269121).
Biotinyl-5'-AMP <=> Holo-[carboxylase]. Biotinyl-5'-AMP + Apo-[carboxylase] <=> AMP + Holo-[carboxylase] (R05145, EC 6.3.4.10, 6.3.4.11, 6.3.4.15, 6.3.4.9). Catalysed by biotin---protein ligase: Hcs.
HCO3- <=> CO2. HCO3- + H+ <=> CO2 + H2O (R10092, EC 4.2.1.1). Catalysed by carbonic anhydrase: 123267344; carbonic anhydrase: CAHbeta (123271089); carbonic anhydrase: 123263215; carbonic anhydrase 2: 123258751; carbonic anhydrase 4: 123267320.
Starch <=> Dextrin. Starch <=> Dextrin + Maltose (R02112, EC 3.2.1.1). Catalysed by alpha-amylase: 123270281.
Maltodextrin <=> Maltose. Maltodextrin + H2O <=> Maltose (R11262, EC 3.2.1.1). Catalysed by alpha-amylase: 123270281.
Maltose <=> D-Glucose. Maltose + H2O <=> 2 D-Glucose (R00028, EC 3.2.1.20). Catalysed by lysosomal alpha-glucosidase: 123264385.
S-Adenosyl-L-homocysteine <=> S-Adenosyl-L-methionine. S-Adenosyl-L-methionine + Glycine <=> S-Adenosyl-L-homocysteine + Sarcosine (R00367, EC 2.1.1.20). Catalysed by glycine N-methyltransferase: Gnmt (123262576).
6-Pyruvoyltetrahydropterin <=> 6-Lactoyl-5,6,7,8-tetrahydropterin. 6-Lactoyl-5,6,7,8-tetrahydropterin + NADP+ <=> 6-Pyruvoyltetrahydropterin + NADPH + H+ (R04285, EC 1.1.1.21). Catalysed by aldehyde reductase: 123267051, 123267052, 123267053.
Tetrahydrobiopterin <=> Dihydrobiopterin. Dihydrobiopterin + NADH + H+ <=> Tetrahydrobiopterin + NAD+ (R01793, EC 1.5.1.34). Catalysed by dihydropteridine reductase: Dhpr (123262598).
Tetrahydrobiopterin <=> Dihydrobiopterin. Dihydrobiopterin + NADPH + H+ <=> Tetrahydrobiopterin + NADP+ (R01794, EC 1.5.1.34). Catalysed by dihydropteridine reductase: Dhpr.
Tetrahydrobiopterin <=> 4a-Hydroxytetrahydrobiopterin. L-Phenylalanine + Tetrahydrobiopterin + Oxygen <=> L-Tyrosine + 4a-Hydroxytetrahydrobiopterin (R07211, EC 1.14.16.1). Catalysed by phenylalanine-4-hydroxylase: Hn.
4a-Hydroxytetrahydrobiopterin <=> Dihydrobiopterin. 4a-Hydroxytetrahydrobiopterin <=> Dihydrobiopterin + H2O (R04734, EC 4.2.1.96). Catalysed by 4a-hydroxytetrahydrobiopterin dehydratase: Pcd (123273068).
Tetrahydrobiopterin <=> 4a-Hydroxytetrahydrobiopterin. L-Tyrosine + Tetrahydrobiopterin + Oxygen <=> 3,4-Dihydroxy-L-phenylalanine + 4a-Hydroxytetrahydrobiopterin (R07212, EC 1.14.16.2). Catalysed by tyrosine 3-monooxygenase: ple.
Tetrahydrobiopterin <=> 4a-Hydroxytetrahydrobiopterin. L-Tryptophan + Tetrahydrobiopterin + Oxygen <=> 5-Hydroxy-L-tryptophan + 4a-Hydroxytetrahydrobiopterin (R07213, EC 1.14.16.4). Catalysed by tryptophan 5-monooxygenase: Trhn.
Tetrahydrobiopterin <=> 6-(1'-Hydroxy-2'-oxopropyl)-tetrahydropterin. Tetrahydrobiopterin + NADP+ <=> 6-(1'-Hydroxy-2'-oxopropyl)-tetrahydropterin + NADPH + H+ (R11764, EC 1.1.1.21). Catalysed by aldehyde reductase: 123267051, 123267052, 123267053.
Tetrahydrobiopterin <=> 7,8-Dihydrobiopterin. Tetrahydrobiopterin + NADP+ <=> 7,8-Dihydrobiopterin + NADPH + H+ (R11765, EC 1.5.1.3). Catalysed by dihydrofolate reductase: Dhfr.
N-Acetylneuraminate <=> N-Acetyl-D-mannosamine. N-Acetylneuraminate <=> N-Acetyl-D-mannosamine + Pyruvate (R01811, EC 4.1.3.3). Catalysed by N-acetylneuraminate lyase: 123262475.
Tyramine <=> 4-Hydroxyphenylacetaldehyde. Tyramine + H2O + Oxygen <=> 4-Hydroxyphenylacetaldehyde + Ammonia + Hydrogen peroxide (R02382, EC 1.4.3.4). Catalysed by monoamine oxidase: 123273869.
Very-long-chain acyl-CoA <=> Very-long-chain trans-2,3-dehydroacyl-CoA. Very-long-chain acyl-CoA + NADP+ <=> Very-long-chain trans-2,3-dehydroacyl-CoA + NADPH + H+ (R10828, EC 1.3.1.93). Catalysed by very-long-chain enoyl-CoA reductase: Sc2 (123267621).
Sphinganine <=> Sphinganine 1-phosphate. ATP + Sphinganine <=> ADP + Sphinganine 1-phosphate (R02976, EC 2.7.1.91). Catalysed by sphingosine kinase: Sk2.
Sphinganine 1-phosphate <=> Ethanolamine phosphate. Sphinganine 1-phosphate <=> Ethanolamine phosphate + Hexadecanal (R02464, EC 4.1.2.27). Catalysed by sphinganine-1-phosphate aldolase: Sply.
Ethanolamine phosphate <=> Acetaldehyde. Ethanolamine phosphate + H2O <=> Acetaldehyde + Ammonia + Orthophosphate (R00748, EC 4.2.3.2). Catalysed by ethanolamine-phosphate phospho-lyase: 123259643.
Sphinganine <=> Dihydroceramide. Dihydroceramide + H2O <=> Fatty acid + Sphinganine (R06518, EC 3.5.1.23). Catalysed by neutral ceramidase: CDase.
Sphinganine <=> Sphinganine 1-phosphate. Sphinganine 1-phosphate + H2O <=> Sphinganine + Orthophosphate (R06520, EC 3.1.3.4). Catalysed by phospholipid phosphatase: 123270192, 123270629; sphingosine-1-phosphate phosphatase 1: 123270284.
Phytosphingosine <=> Phytoceramide. Phytoceramide + H2O <=> Fatty acid + Phytosphingosine (R06528, EC 3.5.1.23). Catalysed by neutral ceramidase: CDase.
N-Acylsphingosine <=> Ceramide 1-phosphate. ATP + N-Acylsphingosine <=> ADP + Ceramide 1-phosphate (R01495, EC 2.7.1.138). Catalysed by ceramide kinase: Cerk (123263075).
N-Acylsphingosine <=> Sphingosine. Acyl-CoA + Sphingosine <=> CoA + N-Acylsphingosine (R01496, EC 2.3.1.291). Catalysed by sphingoid base N-palmitoyltransferase: schlank.
Sphingosine <=> Sphingosine 1-phosphate. Sphingosine 1-phosphate + H2O <=> Sphingosine + Orthophosphate (R06521, EC 3.1.3.4). Catalysed by phospholipid phosphatase: 123270192, 123270629; sphingosine-1-phosphate phosphatase 1: 123270284.
N-Acylsphingosine <=> Glucosylceramide. Glucosylceramide + H2O <=> D-Glucose + N-Acylsphingosine (R01498, EC 3.2.1.45). Catalysed by glucosylceramidase: 123260153; non-lysosomal glucosylceramidase: 123269898.
N-Acylsphingosine <=> Sphingomyelin. Sphingomyelin + H2O <=> N-Acylsphingosine + Choline phosphate (R02541, EC 3.1.4.12). Catalysed by sphingomyelin phosphodiesterase: 123262134; sphingomyelin phosphodiesterase 2: nSMase (123273988); sphingomyelin phosphodiesterase 4: 123265432.
N-Acylsphingosine <=> Ceramide 1-phosphate. Ceramide 1-phosphate + H2O <=> N-Acylsphingosine + Orthophosphate (R06522, EC 3.1.3.4). Catalysed by phospholipid phosphatase: 123270192, 123270629; sphingosine-1-phosphate phosphatase 1: 123270284.
N-Acylsphingosine <=> Sphingomyelin. N-Acylsphingosine + Phosphatidylcholine <=> Sphingomyelin + 1,2-Diacyl-sn-glycerol (R08969, EC 2.7.8.27). Catalysed by sphingomyelin synthase / ceramide phosphoethanolamine synthase / phosphatidylethanolamine phospholipase C: 123270388.
S-(Hydroxymethyl)glutathione <=> S-Formylglutathione. S-(Hydroxymethyl)glutathione + NAD+ <=> S-Formylglutathione + NADH + H+ (R06983, EC 1.1.1.284). Catalysed by S-(hydroxymethyl)glutathione dehydrogenase / alcohol dehydrogenase: Fdh.
